Thiamine metabolism in Clostridioides difficile R20291
Subsystem of Clostridium difficile R20291 (klfurtado/2024_Cdiff_Mucus_Paper), a genome-scale metabolic model of Clostridioides difficile R20291. It holds 4 reactions and 3 genes.
The model file names no subsystems; reactions are grouped by the subsystem or pathway that their identifiers have in BiGG, VMH, KEGG or MetaCyc, so a group may be only a fragment of its pathway.

reaction | equation | compartment | EC | gene rule | PMID
ATP:4-amino-2-methyl-5-phosphomethylpyrimidine phosphotransferase | ATP + H+ + 4-Amino-5-phosphomethyl-2-methylpyrimidine => ADP + 4-Amino-2-methyl-5-diphosphomethylpyrimidine | cytosol | 2.7.4.7 | 645463.3.peg.1601 | -
2-methyl-4-amino-5-hydroxymethylpyrimidine-diphosphate:4-methyl-5-(2-phosphoethyl)-thiazole 2-methyl-4-aminopyridine-5-methenyltransferase | 4-Methyl-5--2-phosphoethyl-thiazole + 4-Amino-2-methyl-5-diphosphomethylpyrimidine => PPi + Thiamine phosphate | cytosol | 2.5.1.3 | 645463.3.peg.1603 | -
thiamin monophosphate phosphohydrolase | H2O + Thiamine phosphate => Phosphate + Thiamin | cytosol | 3.1.3.-, 3.1.3.100, 3.1.3.2 | - | -
1-Deoxy-D-xylulose-5-phosphate pyruvate-lyase (carboxylating) | Pyruvate + H+ + Glyceraldehyde3-phosphate => CO2 + 1-deoxy-D-xylulose5-phosphate | cytosol | 2.2.1.7 | 645463.3.peg.1112 | -